# Metabolic pathways - Rhodococcus sp. DK17 (part 4 of 4)
KEGG pathway rhdk01100
Organism: Rhodococcus sp. DK17 (Prokaryotes > Bacteria > Actinomycetota > Rhodococcus)
The steps and any description are KEGG's general ones. This genome's genes are matched to them by orthology.
Only part of this genome's gene assignments is listed here.

Further reactions:
Sulfoacetaldehyde <=> Acetyl phosphate. Sulfoacetaldehyde + Orthophosphate <=> Acetyl phosphate + Sulfite (R05651, EC 2.3.3.15). Catalysed by sulfoacetaldehyde acetyltransferase: xsc (PST05_18265), xsc (PST05_37015).
Phosphoenolpyruvate <=> Pyruvate. Nucleoside triphosphate + Pyruvate <=> NDP + Phosphoenolpyruvate (R02320, EC 2.7.1.40). Catalysed by pyruvate kinase: pyk.
Enolpyruvoyl-2-diphospho-5'-guanosine <=> Dehydro coenzyme F420-0. Enolpyruvoyl-2-diphospho-5'-guanosine + 7,8-Didemethyl-8-hydroxy-5-deazariboflavin <=> GMP + Dehydro coenzyme F420-0 (R12648, EC 2.7.8.28). Catalysed by LPPG:FO 2-phospho-L-lactate transferase: cofD.
Dehydro coenzyme F420-0 <=> Coenzyme F420-0. Coenzyme F420-0 + FMN <=> Dehydro coenzyme F420-0 + Reduced FMN (R12720, EC 1.3.8.17). Catalysed by dehydro coenzyme F420 reductase / coenzyme F420-0:L-glutamate ligase / coenzyme F420-1:gamma-L-glutamate ligase: PST05_32205.
2-Oxoglutarate <=> Succinyl-CoA. 2-Oxoglutarate + CoA + NAD+ <=> Succinyl-CoA + CO2 + NADH + H+ (R08549, EC 1.2.1.105). Catalysed by dihydrolipoyl dehydrogenase: lpdA.
D-Glutamate <=> D-Glutamine. D-Glutamine + H2O <=> D-Glutamate + Ammonia (R01579, EC 3.5.1.2). Catalysed by glutaminase: glsA; phosphoribosylformylglycinamidine synthase subunit PurQ / glutaminase: purQ.
Succinate semialdehyde <=> 2,4-Dihydroxyhept-2-enedioate. Succinate semialdehyde + Pyruvate <=> 2,4-Dihydroxyhept-2-enedioate (R01647, EC 4.1.2.52). Catalysed by 4-hydroxy-2-oxoheptanedioate aldolase: bphF (PST05_42900).
(S)-Methylmalonate semialdehyde <=> Propanoyl-CoA. (S)-Methylmalonate semialdehyde + CoA + NAD+ <=> Propanoyl-CoA + CO2 + NADH + H+ (R00935, EC 1.2.1.27). Catalysed by malonate-semialdehyde dehydrogenase (acetylating) / methylmalonate-semialdehyde dehydrogenase: PST05_23240.
(S)-Methylmalonate semialdehyde <=> L-3-Aminoisobutanoate. L-3-Aminoisobutanoate + 2-Oxoglutarate <=> (S)-Methylmalonate semialdehyde + L-Glutamate (R04188, EC 2.6.1.22). Catalysed by 4-aminobutyrate aminotransferase / (S)-3-amino-2-methylpropionate transaminase / 5-aminovalerate transaminase: gabT.
L-Phenylalanine <=> 2-Phenylacetamide. L-Phenylalanine + Oxygen <=> 2-Phenylacetamide + CO2 (R00698, EC 1.11.1.21). Catalysed by catalase-peroxidase: katG (PST05_26880).
4-Coumaryl alcohol <=> p-Hydroxyphenyl lignin (R04007, EC 1.11.1.21). Catalysed by catalase-peroxidase: katG.
Coniferyl alcohol <=> Guaiacyl lignin (R02596, EC 1.11.1.21). Catalysed by catalase-peroxidase: katG.
Sinapyl alcohol <=> Syringyl lignin (R03919, EC 1.11.1.21). Catalysed by catalase-peroxidase: katG.
Itaconate <=> Itaconyl-CoA. ATP + Itaconate + CoA <=> ADP + Orthophosphate + Itaconyl-CoA (R02404, EC 6.2.1.5). Catalysed by succinyl-CoA synthetase alpha subunit: sucD; succinyl-CoA synthetase beta subunit: sucC.
2-Deoxy-5-keto-D-gluconic acid 6-phosphate <=> 2-Deoxy-5-keto-D-gluconic acid. 2-Deoxy-5-keto-D-gluconic acid + ATP <=> 2-Deoxy-5-keto-D-gluconic acid 6-phosphate + ADP (R05661, EC 2.7.1.92). Catalysed by 5-dehydro-2-deoxygluconokinase: iolC (PST05_06925).
GDP <=> GTP. GTP + Pyruvate <=> GDP + Phosphoenolpyruvate (R00430, EC 2.7.1.40). Catalysed by pyruvate kinase: pyk.
Guanine <=> GMP. GMP + Diphosphate <=> Guanine + 5-Phospho-alpha-D-ribose 1-diphosphate (R01229, EC 2.4.2.8). Catalysed by hypoxanthine phosphoribosyltransferase: hpt (PST05_22460).
Xanthine <=> Xanthosine 5'-phosphate. Xanthosine 5'-phosphate + Diphosphate <=> Xanthine + 5-Phospho-alpha-D-ribose 1-diphosphate (R02142, EC 2.4.2.8). Catalysed by hypoxanthine phosphoribosyltransferase: hpt.
dGTP <=> dGMP. dGTP + H2O <=> dGMP + Diphosphate (R01855, EC 3.6.1.-). Catalysed by XTP/dITP diphosphohydrolase: rdgB (PST05_07335).
Tetrahydrofolate <=> 10-Formyltetrahydrofolate. 10-Formyltetrahydrofolate + H2O <=> Formate + Tetrahydrofolate (R00944, EC 3.5.1.10). Catalysed by formyltetrahydrofolate deformylase: purU (PST05_09260), purU (PST05_10675).
dATP <=> dADP. dATP + Pyruvate <=> dADP + Phosphoenolpyruvate (R01138, EC 2.7.1.40). Catalysed by pyruvate kinase: pyk.
Methanethiol <=> Dimethyl sulfide. S-Adenosyl-L-methionine + Methanethiol <=> S-Adenosyl-L-homocysteine + Dimethyl sulfide (R11546, EC 2.1.1.334). Catalysed by methanethiol S-methyltransferase: mddA (PST05_08440).
Cob(I)yrinate a,c diamide <=> Adenosyl cobyrinate a,c diamide. Cob(I)yrinate a,c diamide + ATP <=> Adenosyl cobyrinate a,c diamide + Triphosphate (R05220, EC 2.5.1.17). Catalysed by cob(I)alamin adenosyltransferase: cobO.
IMP <=> Hypoxanthine. IMP + Diphosphate <=> Hypoxanthine + 5-Phospho-alpha-D-ribose 1-diphosphate (R01132, EC 2.4.2.8). Catalysed by hypoxanthine phosphoribosyltransferase: hpt.
IMP <=> GMP. IMP + Ammonia + NADP+ <=> GMP + NADPH + H+ (R01134, EC 1.7.1.7). Catalysed by GMP reductase: PST05_36660.
3-Methyl-2-oxobutanoic acid <=> L-Valine. L-Valine + H2O + NAD+ <=> 3-Methyl-2-oxobutanoic acid + Ammonia + NADH + H+ (R01434, EC 1.4.1.23). Catalysed by valine dehydrogenase (NAD+): PST05_08315.
3-Methyl-2-oxobutanoic acid <=> [Dihydrolipoyllysine-residue (2-methylpropanoyl)transferase] S-(2-methylpropanoyl)dihydrolipoyllysine. 3-Methyl-2-oxobutanoic acid + Enzyme N6-(lipoyl)lysine <=> [Dihydrolipoyllysine-residue (2-methylpropanoyl)transferase] S-(2-methylpropanoyl)dihydrolipoyllysine + CO2 (R01701, EC 1.2.4.4). Catalysed by 2-oxoisovalerate dehydrogenase E1 component subunit alpha: pdhA.
2-Oxobutanoate <=> 2-(alpha-Hydroxypropyl)thiamine diphosphate. 2-Oxobutanoate + Thiamin diphosphate <=> 2-(alpha-Hydroxypropyl)thiamine diphosphate + CO2 (R10996, EC 1.2.4.4). Catalysed by 2-oxoisovalerate dehydrogenase E1 component subunit alpha: pdhA.
2-(alpha-Hydroxypropyl)thiamine diphosphate <=> Enzyme N6-(S-propyldihydrolipoyl)lysine. 2-(alpha-Hydroxypropyl)thiamine diphosphate + Enzyme N6-(lipoyl)lysine <=> Enzyme N6-(S-propyldihydrolipoyl)lysine + Thiamin diphosphate (R10997, EC 1.2.4.4). Catalysed by 2-oxoisovalerate dehydrogenase E1 component subunit alpha: pdhA.
(S)-3-Methyl-2-oxopentanoic acid <=> [Dihydrolipoyllysine-residue (2-methylpropanoyl)transferase] S-(2-methylbutanoyl)dihydrolipoyllysine. (S)-3-Methyl-2-oxopentanoic acid + Enzyme N6-(lipoyl)lysine <=> [Dihydrolipoyllysine-residue (2-methylpropanoyl)transferase] S-(2-methylbutanoyl)dihydrolipoyllysine + CO2 (R04225, EC 1.2.4.4). Catalysed by 2-oxoisovalerate dehydrogenase E1 component subunit alpha: pdhA.
D-Fructose 1-phosphate <=> Glycerone phosphate. D-Fructose 1-phosphate <=> Glycerone phosphate + D-Glyceraldehyde (R02568, EC 4.1.2.13). Catalysed by fructose-bisphosphate aldolase, class II: fbaA.
D-Fructose 1-phosphate <=> D-Fructose 1,6-bisphosphate. ATP + D-Fructose 1-phosphate <=> ADP + D-Fructose 1,6-bisphosphate (R13203, EC 2.7.1.56). Catalysed by 1-phosphofructokinase: pfkB (PST05_34490).
beta-D-Glucose <=> beta-D-Glucose 6-phosphate. ATP + beta-D-Glucose <=> ADP + beta-D-Glucose 6-phosphate (R01600, EC 2.7.1.2). Catalysed by glucokinase: PST05_05745.
beta-D-Glucose <=> beta-D-Glucose 6-phosphate. Polyphosphate + beta-D-Glucose <=> Polyphosphate + beta-D-Glucose 6-phosphate (R02187, EC 2.7.1.63). Catalysed by polyphosphate glucokinase: ppgK.
alpha-D-Glucose 6-phosphate <=> alpha-D-Glucose. Protein N(pi)-phospho-L-histidine + D-Glucose <=> Protein histidine + alpha-D-Glucose 6-phosphate (R02738, EC 2.7.1.199). Catalysed by sugar PTS system EIIA component: PST05_07935.
CTP <=> CMP. CTP + H2O <=> CMP + Diphosphate (R00515, EC 3.6.1.-). Catalysed by nucleoside triphosphate pyrophosphatase: PST05_32095.
CDP <=> CMP. ATP + CMP <=> ADP + CDP (R00512, EC 2.7.4.25). Catalysed by CMP/dCMP kinase: cmk (PST05_04775).
dCTP <=> dUTP. dCTP + H2O <=> dUTP + Ammonia (R02325, EC 3.5.4.13). Catalysed by dCTP deaminase: dcd (PST05_27245).
dUDP <=> dUMP. ATP + dUMP <=> ADP + dUDP (R02098, EC 2.7.4.9). Catalysed by dTMP kinase: PST05_32265.
L-Serine <=> 5,10-Methylenetetrahydromethanopterin. L-Serine + 5,6,7,8-Tetrahydromethanopterin <=> 5,10-Methylenetetrahydromethanopterin + Glycine + H2O (R09099, EC 2.1.2.1). Catalysed by glycine hydroxymethyltransferase: PST05_27205.
Uroporphyrinogen I <=> Coproporphyrinogen I. Uroporphyrinogen I <=> Coproporphyrinogen I + 4 CO2 (R04972, EC 4.1.1.37). Catalysed by uroporphyrinogen decarboxylase: hemE.
Hydroxyproline <=> L-1-Pyrroline-3-hydroxy-5-carboxylate. Hydroxyproline + NAD+ <=> L-1-Pyrroline-3-hydroxy-5-carboxylate + NADH + H+ (R03291, EC 1.5.1.2). Catalysed by pyrroline-5-carboxylate reductase: proC.
Hydroxyproline <=> L-1-Pyrroline-3-hydroxy-5-carboxylate. Hydroxyproline + NADP+ <=> L-1-Pyrroline-3-hydroxy-5-carboxylate + NADPH + H+ (R03293, EC 1.5.1.2). Catalysed by pyrroline-5-carboxylate reductase: proC.
alpha-D-Ribose 1-phosphate <=> D-Ribose 5-phosphate (R01057, EC 5.4.2.2). Catalysed by phosphoglucomutase: pgm.
UMP <=> UTP. UTP + H2O <=> UMP + Diphosphate (R00662, EC 3.6.1.-). Catalysed by nucleoside triphosphate pyrophosphatase: PST05_32095.
UMP <=> Uracil. UMP + Diphosphate <=> Uracil + 5-Phospho-alpha-D-ribose 1-diphosphate (R00966, EC 2.4.2.9). Catalysed by uracil phosphoribosyltransferase: upp (PST05_01310), upp (PST05_31910); pyrimidine operon attenuation protein / uracil phosphoribosyltransferase: pyrR (PST05_36185).
myo-Inositol <=> 2,4,6/3,5-Pentahydroxycyclohexanone. myo-Inositol + NAD+ <=> 2,4,6/3,5-Pentahydroxycyclohexanone + NADH + H+ (R01183, EC 1.1.1.18). Catalysed by myo-inositol 2-dehydrogenase / D-chiro-inositol 1-dehydrogenase: PST05_06950, PST05_26845.
UDP-N-acetylmuramoyl-L-alanyl-gamma-D-glutamyl-meso-2,6-diaminopimelate <=> UDP-N-acetylmuramoyl-L-alanyl-D-glutamyl-6-carboxy-L-lysyl-D-alanyl-D-alanine. ATP + UDP-N-acetylmuramoyl-L-alanyl-gamma-D-glutamyl-meso-2,6-diaminopimelate + D-Alanyl-D-alanine <=> ADP + Orthophosphate + UDP-N-acetylmuramoyl-L-alanyl-D-glutamyl-6-carboxy-L-lysyl-D-alanyl-D-alanine (R04617, EC 6.3.2.10). Catalysed by UDP-N-acetylmuramoyl-tripeptide--D-alanyl-D-alanine ligase: PST05_05625.
Undecaprenyl-diphospho-N-acetylmuramoyl-L-alanyl-D-glutamyl-meso-2,6-diaminopimeloyl-D-alanyl-D-alanine <=> Undecaprenyl-diphospho-N-acetylmuramoyl-(N-acetylglucosamine)-L-alanyl-D-glutamyl-meso-2,6-diaminopimeloyl-D-alanyl-D-alanine. Undecaprenyl-diphospho-N-acetylmuramoyl-L-alanyl-D-glutamyl-meso-2,6-diaminopimeloyl-D-alanyl-D-alanine + UDP-N-acetyl-alpha-D-glucosamine <=> Undecaprenyl-diphospho-N-acetylmuramoyl-(N-acetylglucosamine)-L-alanyl-D-glutamyl-meso-2,6-diaminopimeloyl-D-alanyl-D-alanine + UDP (R05032, EC 2.4.1.227). Catalysed by UDP-N-acetylglucosamine--N-acetylmuramyl-(pentapeptide) pyrophosphoryl-undecaprenol N-acetylglucosamine transferase: murG (PST05_05605).
Toluate <=> cis-1,2-Dihydroxy-4-methylcyclohexa-3,5-diene-1-carboxylate. Toluate + Oxygen + NADPH + H+ <=> cis-1,2-Dihydroxy-4-methylcyclohexa-3,5-diene-1-carboxylate + NADP+ (R05291, EC 1.14.12.-). Catalysed by benzoate/toluate 1,2-dioxygenase subunit alpha: benA; benzoate/toluate 1,2-dioxygenase subunit beta: benB; benzoate/toluate 1,2-dioxygenase reductase component: benC.
(Indol-3-yl)acetamide <=> 3-Indoleacetonitrile. (Indol-3-yl)acetamide <=> 3-Indoleacetonitrile + H2O (R04020, EC 4.2.1.84). Catalysed by nitrile hydratase subunit alpha: nthA (PST05_01830); nitrile hydratase subunit beta: nthB (PST05_01835).
Phenylacetyl-CoA <=> Phenylacetic acid. Phenylacetyl-CoA + H2O <=> Phenylacetic acid + CoA (R09840, EC 3.1.2.-). Catalysed by acyl-CoA thioesterase: paaI (PST05_14765).
3-Hydroxyanthranilate <=> Cinnavalininate. 2 3-Hydroxyanthranilate + 4 Oxygen <=> Cinnavalininate + 2 Superoxide + 2 Hydrogen peroxide + 2 H+ (R02670, EC 1.11.1.21, 1.11.1.6). Catalysed by catalase: PST05_17480; catalase-peroxidase: katG.
Nicotinate D-ribonucleotide <=> Deamino-NAD+. Deamino-NAD+ + H2O <=> AMP + Nicotinate D-ribonucleotide (R03004, EC 3.6.1.22). Catalysed by NAD+ diphosphatase: nudC (PST05_32550), nudC (PST05_34030).
NAD+ <=> NADP+. NADPH + NAD+ + H+ <=> NADP+ + NADH + H+ (R13176, EC 7.1.1.1). Catalysed by proton-translocating NAD(P)+ transhydrogenase subunit beta: PST05_08085.
dGDP <=> dGTP. dGTP + Pyruvate <=> dGDP + Phosphoenolpyruvate (R01858, EC 2.7.1.40). Catalysed by pyruvate kinase: pyk.
dCDP <=> dCMP. ATP + dCMP <=> ADP + dCDP (R01665, EC 2.7.4.25). Catalysed by CMP/dCMP kinase: cmk.
Links Enzyme N6-(lipoyl)lysine + 4-Methyl-2-oxopentanoate and [Dihydrolipoyllysine-residue (2-methylpropanoyl)transferase] S-(3-methylbutanoyl)dihydrolipoyllysine. 4-Methyl-2-oxopentanoate + Enzyme N6-(lipoyl)lysine <=> [Dihydrolipoyllysine-residue (2-methylpropanoyl)transferase] S-(3-methylbutanoyl)dihydrolipoyllysine + CO2 (R01702, EC 1.2.4.4). Catalysed by 2-oxoisovalerate dehydrogenase E1 component subunit alpha: pdhA.
L-Alanine <=> D-Alanine (R00401, EC 5.1.1.1). Catalysed by alanine racemase: alr (PST05_31450).
(1R,6S)-1,6-Dihydroxycyclohexa-2,4-diene-1-carboxylate <=> Benzoate. Benzoate + NADPH + H+ + Oxygen <=> (1R,6S)-1,6-Dihydroxycyclohexa-2,4-diene-1-carboxylate + NADP+ (R05622, EC 1.14.12.10). Catalysed by benzoate/toluate 1,2-dioxygenase subunit alpha: benA; benzoate/toluate 1,2-dioxygenase subunit beta: benB; benzoate/toluate 1,2-dioxygenase reductase component: benC.
L-Citrulline <=> L-Arginine. L-Arginine + H2O <=> L-Citrulline + Ammonia (R00552, EC 3.5.3.6). Catalysed by arginine deiminase: arcA (PST05_28800).
Indole <=> L-Tryptophan. L-Serine + Indole <=> L-Tryptophan + H2O (R00674, EC 4.2.1.20). Catalysed by tryptophan synthase alpha chain: trpA.
3-Dehydroshikimate <=> Shikimate. Shikimate + NAD+ <=> 3-Dehydroshikimate + NADH + H+ (R06847, EC 1.1.1.24). Catalysed by quinate/shikimate dehydrogenase (NAD+): PST05_09435.
D-Gluconic acid <=> 6-Phospho-D-gluconate. ATP + D-Gluconic acid <=> ADP + 6-Phospho-D-gluconate (R01737, EC 2.7.1.12). Catalysed by gluconokinase: PST05_16890.
dTTP <=> dTMP. dTTP + H2O <=> dTMP + Diphosphate (R11323, EC 3.6.1.-). Catalysed by nucleoside triphosphate pyrophosphatase: PST05_32095.
7,8-Diaminononanoate <=> 8-Amino-7-(carboxyamino)nonanoate. 7,8-Diaminononanoate + CO2 <=> 8-Amino-7-(carboxyamino)nonanoate (R12933, EC 6.3.3.3). Catalysed by dethiobiotin synthetase: bioD.
Urea-1-carboxylate <=> CO2. Urea-1-carboxylate + H2O <=> 2 CO2 + 2 Ammonia (R00005, EC 3.5.1.54). Catalysed by allophanate hydrolase: atzF (PST05_10875).
Maltose <=> D-Glucose. Amylose + n D-Glucose <=> n Maltose (R05196, EC 2.4.1.25). Catalysed by 4-alpha-glucanotransferase: malQ.
Maltose <=> alpha-Maltose 1-phosphate. ATP + Maltose <=> ADP + alpha-Maltose 1-phosphate (R09945, EC 2.7.1.175). Catalysed by maltokinase: PST05_30765.
Reduced FMN <=> Dimethylbenzimidazole. Reduced FMN + Oxygen <=> Dimethylbenzimidazole + D-Erythrose 4-phosphate + H2O (R09083, EC 1.13.11.79). Catalysed by 5,6-dimethylbenzimidazole synthase: bluB (PST05_32775).
2-Hydroxyhepta-2,4-dienedioate <=> 2,4-Dihydroxyhept-2-enedioate. 2-Hydroxyhepta-2,4-dienedioate + H2O <=> 2,4-Dihydroxyhept-2-enedioate (R06897, EC 4.2.1.-). Catalysed by 2-oxo-hept-3-ene-1,7-dioate hydratase: hpaH (PST05_42895).
2-Oxohept-3-enedioate <=> 2,4-Dihydroxyhept-2-enedioate. 2-Oxohept-3-enedioate + H2O <=> 2,4-Dihydroxyhept-2-enedioate (R04132, EC 4.2.1.-). Catalysed by 2-oxo-hept-3-ene-1,7-dioate hydratase: hpaH.
Methylamine <=> N-Methyl-L-glutamate. Methylamine + L-Glutamate <=> Ammonia + N-Methyl-L-glutamate (R01586, EC 2.1.1.21). Catalysed by methylamine---glutamate N-methyltransferase subunit B: PST05_14520.
Propanoate <=> Propanoyl-CoA. ATP + Propanoate + CoA <=> AMP + Diphosphate + Propanoyl-CoA (R00925, EC 6.2.1.1). Catalysed by acetyl-CoA synthetase: acs.
D-Tagatose 6-phosphate <=> D-Tagatose 1,6-bisphosphate. D-Tagatose 6-phosphate + ATP <=> D-Tagatose 1,6-bisphosphate + ADP (R03236, EC 2.7.1.11). Catalysed by 6-phosphofructokinase 2: PST05_00295.
D-Tagatose 6-phosphate <=> D-Tagatose 1,6-bisphosphate. CTP + D-Tagatose 6-phosphate <=> CDP + D-Tagatose 1,6-bisphosphate (R03237, EC 2.7.1.11). Catalysed by 6-phosphofructokinase 2: PST05_00295.
D-Tagatose 6-phosphate <=> D-Tagatose 1,6-bisphosphate. UTP + D-Tagatose 6-phosphate <=> UDP + D-Tagatose 1,6-bisphosphate (R03238, EC 2.7.1.11). Catalysed by 6-phosphofructokinase 2: PST05_00295.
D-Tagatose 6-phosphate <=> D-Tagatose 1,6-bisphosphate. ITP + D-Tagatose 6-phosphate <=> IDP + D-Tagatose 1,6-bisphosphate (R03239, EC 2.7.1.11). Catalysed by 6-phosphofructokinase 2: PST05_00295.
N-Carbamoylputrescine <=> Putrescine. N-Carbamoylputrescine + H2O <=> Putrescine + CO2 + Ammonia (R01152, EC 3.5.1.53). Catalysed by N-carbamoylputrescine amidase: PST05_22370, PST05_28480.
sn-Glycerol 3-phosphate <=> Glycerol. ATP + Glycerol <=> ADP + sn-Glycerol 3-phosphate (R00847, EC 2.7.1.30). Catalysed by glycerol kinase: glpK (PST05_31955).
Ethanolamine <=> Acetaldehyde. Ethanolamine <=> Acetaldehyde + Ammonia (R00749, EC 4.3.1.7). Catalysed by ethanolamine ammonia-lyase small subunit: eutC (PST05_30990).
CDP-diacylglycerol <=> Phosphatidylglycerophosphate. CDP-diacylglycerol + sn-Glycerol 3-phosphate <=> CMP + Phosphatidylglycerophosphate (R01801, EC 2.7.8.5). Catalysed by CDP-diacylglycerol---glycerol-3-phosphate 3-phosphatidyltransferase: pgsA (PST05_34345).
D-Glucose 6-phosphate <=> D-Glucose. ATP + D-Glucose <=> ADP + D-Glucose 6-phosphate (R00299, EC 2.7.1.2). Catalysed by glucokinase: PST05_05745.
D-Glucose 6-phosphate <=> D-Fructose 6-phosphate (R00771, EC 5.3.1.9). Catalysed by glucose-6-phosphate isomerase: pgi.
D-Ornithine <=> D-Arginine. D-Arginine + H2O <=> D-Ornithine + Urea (R02458, EC 3.5.3.10). Catalysed by guanidinobutyrase / D-arginase: speB (PST05_18010).
Cys-Gly <=> Glycine + L-Cysteine. Cys-Gly + H2O <=> L-Cysteine + Glycine (R00899, EC 3.4.11.2). Catalysed by aminopeptidase N: pepN (PST05_07085), pepN (PST05_09870).
R-S-Cysteinylglycine <=> S-Substituted L-cysteine. R-S-Cysteinylglycine + H2O <=> S-Substituted L-cysteine + Glycine (R04951, EC 3.4.11.2). Catalysed by aminopeptidase N: pepN.
Glutathione disulfide <=> Glutathione. Hydrogen peroxide + 2 Glutathione <=> Glutathione disulfide + 2 H2O (R00274, EC 1.11.1.9). Catalysed by glutathione peroxidase: PST05_24630.
Peptide <=> L-Proline. Peptide + H2O <=> L-Proline + Peptide (R00135, EC 3.4.11.5). Catalysed by proline iminopeptidase: pip (PST05_06020), pip (PST05_17980).
Formamide <=> Ammonia. Formamide + H2O <=> Formate + Ammonia (R00524, EC 3.5.1.49). Catalysed by formamidase: fmdA (PST05_10815).
L-Asparagine <=> L-Aspartate. ATP + L-Aspartate + L-Glutamine + H2O <=> AMP + Diphosphate + L-Asparagine + L-Glutamate (R00578, EC 6.3.5.4). Catalysed by asparagine synthase (glutamine-hydrolysing): asnB (PST05_05855), asnB (PST05_25565).
ITP <=> IMP. ITP + H2O <=> IMP + Diphosphate (R00720, EC 3.6.1.66). Catalysed by XTP/dITP diphosphohydrolase: rdgB.
ITP <=> IDP. ATP + IDP <=> ADP + ITP (R00722, EC 2.7.4.6). Catalysed by nucleoside-diphosphate kinase: ndk.
Cob(I)alamin <=> Cobamide coenzyme. ATP + Cob(I)alamin <=> Triphosphate + Cobamide coenzyme (R01492, EC 2.5.1.17). Catalysed by cob(I)alamin adenosyltransferase: cobO.
Quinate <=> 3-Dehydroquinate. Quinate + NAD+ <=> 3-Dehydroquinate + NADH + H+ (R01872, EC 1.1.1.24). Catalysed by quinate/shikimate dehydrogenase (NAD+): PST05_09435.
Nicotinamide D-ribonucleotide <=> NAD+. NAD+ + H2O <=> AMP + Nicotinamide D-ribonucleotide (R00103, EC 3.6.1.22). Catalysed by NAD+ diphosphatase: nudC.
Nicotinamide D-ribonucleotide <=> NAD+. ATP + Nicotinamide D-ribonucleotide <=> Diphosphate + NAD+ (R00137, EC 2.7.7.18). Catalysed by nicotinate-nucleotide adenylyltransferase: nadD.
L-Rhamnose <=> L-Rhamnulose (R02437, EC 5.3.1.14). Catalysed by L-rhamnose isomerase / sugar isomerase: rhaI (PST05_20885).
beta-D-Fructose 6-phosphate <=> alpha-D-Glucose 6-phosphate. alpha-D-Glucose 6-phosphate <=> beta-D-Fructose 6-phosphate (R02740, EC 5.3.1.9). Catalysed by glucose-6-phosphate isomerase: pgi.
UDP-N-acetylmuramoyl-L-alanine <=> UDP-N-acetylmuramoyl-L-alanyl-D-glutamate. ATP + UDP-N-acetylmuramoyl-L-alanine + D-Glutamate <=> ADP + Orthophosphate + UDP-N-acetylmuramoyl-L-alanyl-D-glutamate (R02783, EC 6.3.2.9). Catalysed by UDP-N-acetylmuramoylalanine--D-glutamate ligase: murD (PST05_05615).
UDP-N-acetylmuramoyl-L-alanyl-gamma-D-glutamyl-L-lysine <=> UDPMurNAc(oyl-L-Ala-D-gamma-Glu-L-Lys-D-Ala-D-Ala). ATP + UDP-N-acetylmuramoyl-L-alanyl-gamma-D-glutamyl-L-lysine + D-Alanyl-D-alanine <=> ADP + Orthophosphate + UDPMurNAc(oyl-L-Ala-D-gamma-Glu-L-Lys-D-Ala-D-Ala) (R04573, EC 6.3.2.10). Catalysed by UDP-N-acetylmuramoyl-tripeptide--D-alanyl-D-alanine ligase: PST05_05625.
MurAc(oyl-L-Ala-D-gamma-Glu-L-Lys-D-Ala-D-Ala)-diphospho-undecaprenol <=> Undecaprenyl-diphospho-N-acetylmuramoyl-(N-acetylglucosamine)-L-alanyl-gamma-D-glutamyl-L-lysyl-D-alanyl-D-alanine. MurAc(oyl-L-Ala-D-gamma-Glu-L-Lys-D-Ala-D-Ala)-diphospho-undecaprenol + UDP-N-acetyl-alpha-D-glucosamine <=> Undecaprenyl-diphospho-N-acetylmuramoyl-(N-acetylglucosamine)-L-alanyl-gamma-D-glutamyl-L-lysyl-D-alanyl-D-alanine + UDP (R05662, EC 2.4.1.227). Catalysed by UDP-N-acetylglucosamine--N-acetylmuramyl-(pentapeptide) pyrophosphoryl-undecaprenol N-acetylglucosamine transferase: murG.
XTP <=> Xanthosine 5'-phosphate. XTP + H2O <=> Xanthosine 5'-phosphate + Diphosphate (R02720, EC 3.6.1.66). Catalysed by XTP/dITP diphosphohydrolase: rdgB.
Pantetheine <=> Pantetheine 4'-phosphate. ATP + Pantetheine <=> ADP + Pantetheine 4'-phosphate (R02971, EC 2.7.1.33). Catalysed by type I pantothenate kinase: coaA.
3-Carboxy-cis,cis-muconate <=> 3,4-Dihydroxybenzoate. 3,4-Dihydroxybenzoate + Oxygen <=> 3-Carboxy-cis,cis-muconate (R01631, EC 1.13.11.3). Catalysed by protocatechuate 3,4-dioxygenase, alpha subunit: pcaG (PST05_06855); protocatechuate 3,4-dioxygenase, beta subunit: pcaH (PST05_06850).
2-Carboxy-2,5-dihydro-5-oxofuran-2-acetate <=> 2-Oxo-2,3-dihydrofuran-5-acetate. 2-Carboxy-2,5-dihydro-5-oxofuran-2-acetate <=> 2-Oxo-2,3-dihydrofuran-5-acetate + CO2 (R03470, EC 4.1.1.44). Catalysed by 3-oxoadipate enol-lactonase / 4-carboxymuconolactone decarboxylase: pcaD.
Carbamate <=> Carbamoyl phosphate. ATP + Carbamate <=> ADP + Carbamoyl phosphate (R01395, EC 6.3.5.5). Catalysed by carbamoyl-phosphate synthase large subunit: carB; carbamoyl-phosphate synthase small subunit: carA.
D-Allose 6-phosphate <=> D-Allulose 6-phosphate (R09030, EC 5.3.1.6). Catalysed by ribose 5-phosphate isomerase B: PST05_07065.
Glutaminyl-tRNA <=> L-Glutamyl-tRNA(Gln). Glutaminyl-tRNA + L-Glutamate + Orthophosphate + ADP <=> L-Glutamyl-tRNA(Gln) + L-Glutamine + ATP + H2O (R03905, EC 6.3.5.7). Catalysed by aspartyl-tRNA(Asn)/glutamyl-tRNA(Gln) amidotransferase subunit B: gatB (PST05_33065); aspartyl-tRNA(Asn)/glutamyl-tRNA(Gln) amidotransferase subunit C: gatC (PST05_33030).
Se-Methyl-L-selenocysteine <=> Methaneselenol. Se-Methyl-L-selenocysteine + H2O <=> Pyruvate + Ammonia + Methaneselenol (R09366, EC 4.4.1.1). Catalysed by cystathionine gamma-lyase: PST05_33195.
Selenohomocysteine <=> L-Selenomethionine. Selenohomocysteine + 5-Methyltetrahydropteroyltri-L-glutamate <=> L-Selenomethionine + Tetrahydropteroyltri-L-glutamate (R09365, EC 2.1.1.14). Catalysed by 5-methyltetrahydropteroyltriglutamate--homocysteine methyltransferase: metE.
L-Selenomethionine <=> Methaneselenol. L-Selenomethionine + H2O <=> Methaneselenol + Ammonia + 2-Oxobutanoate (R04770, EC 4.4.1.1). Catalysed by cystathionine gamma-lyase: PST05_33195.
cis-2-Chloro-4-carboxymethylenebut-2-en-1,4-olide <=> 2-Chloromaleylacetate. cis-2-Chloro-4-carboxymethylenebut-2-en-1,4-olide + H2O <=> 2-Chloromaleylacetate (R05511, EC 3.1.1.45). Catalysed by carboxymethylenebutenolidase: PST05_11535.
2-Fluorobenzoate <=> 2-Fluorocyclohexadiene-cis,cis-1,2-diol-1-carboxylate. 2-Fluorobenzoate + NADH + H+ + Oxygen <=> 2-Fluorocyclohexadiene-cis,cis-1,2-diol-1-carboxylate + NAD+ (R08100, EC 1.14.12.10). Catalysed by benzoate/toluate 1,2-dioxygenase subunit alpha: benA; benzoate/toluate 1,2-dioxygenase subunit beta: benB; benzoate/toluate 1,2-dioxygenase reductase component: benC.
3-Fluorobenzoate <=> 5-Fluorocyclohexadiene-cis,cis-1,2-diol-1-carboxylate. 3-Fluorobenzoate + NADH + H+ + Oxygen <=> 5-Fluorocyclohexadiene-cis,cis-1,2-diol-1-carboxylate + NAD+ (R08109, EC 1.14.12.10). Catalysed by benzoate/toluate 1,2-dioxygenase subunit alpha: benA; benzoate/toluate 1,2-dioxygenase subunit beta: benB; benzoate/toluate 1,2-dioxygenase reductase component: benC.
4-Fluorocatechol <=> 3-Fluoro-cis,cis-muconate. 4-Fluorocatechol + Oxygen <=> 3-Fluoro-cis,cis-muconate (R08115, EC 1.13.11.1). Catalysed by catechol 1,2-dioxygenase: catA.
4-Fluoromuconolactone <=> 2-Maleylacetate. 4-Fluoromuconolactone + H2O <=> 2-Maleylacetate + Hydrofluoric acid (R08121, EC 3.1.1.45). Catalysed by carboxymethylenebutenolidase: PST05_11535.
4-Fluorobenzoate <=> 4-Fluorocyclohexadiene-cis,cis-1,2-diol-1-carboxylate. 4-Fluorobenzoate + NADH + H+ + Oxygen <=> 4-Fluorocyclohexadiene-cis,cis-1,2-diol-1-carboxylate + NAD+ (R08110, EC 1.14.12.10). Catalysed by benzoate/toluate 1,2-dioxygenase subunit alpha: benA; benzoate/toluate 1,2-dioxygenase subunit beta: benB; benzoate/toluate 1,2-dioxygenase reductase component: benC.
1D-chiro-Inositol <=> 1-Keto-D-chiro-inositol. 1D-chiro-Inositol + NAD+ <=> 1-Keto-D-chiro-inositol + NADH + H+ (R09951, EC 1.1.1.369). Catalysed by myo-inositol 2-dehydrogenase / D-chiro-inositol 1-dehydrogenase: PST05_06950, PST05_26845.
(S)-2-Aminobutanoate <=> gamma-L-Glutamyl-L-2-aminobutyrate. ATP + L-Glutamate + (S)-2-Aminobutanoate <=> ADP + Orthophosphate + gamma-L-Glutamyl-L-2-aminobutyrate (R10993, EC 6.3.2.2). Catalysed by glutamate---cysteine ligase: egtA.

Other genes on the map:
atpA (PST05_07540): F-type H+/Na+-transporting ATPase subunit alpha [K02111; EC 7.1.2.2, 7.2.2.1]
atpD (PST05_07530): F-type H+/Na+-transporting ATPase subunit beta [K02112; EC 7.1.2.2, 7.2.2.1]
ctaD (PST05_21550): cytochrome c oxidase subunit I [K02274; EC 7.1.1.9]
ctaD (PST05_32890): cytochrome c oxidase subunit I [K02274; EC 7.1.1.9]
ctaD (PST05_37195): cytochrome c oxidase subunit I [K02274; EC 7.1.1.9]

Modules complete in this genome:
Histidine biosynthesis, PRPP => histidine (M00026)
De novo purine biosynthesis, PRPP + glutamine => IMP (M00048)
Adenine ribonucleotide biosynthesis, IMP => ADP,ATP (M00049)
Ectoine biosynthesis, aspartate => ectoine (M00033)
beta-Oxidation, acyl-CoA synthesis (M00086)
Formaldehyde assimilation, ribulose monophosphate pathway (M00345)
NADH:quinone oxidoreductase, prokaryotes (M00144)
Citrate cycle, first carbon oxidation, oxaloacetate => 2-oxoglutarate (M00010)
Citrate cycle, second carbon oxidation, 2-oxoglutarate => oxaloacetate (M00011)
Glyoxylate cycle (M00012)
Gluconeogenesis, oxaloacetate => fructose-6P (M00003)
Glycolysis (Embden-Meyerhof pathway), glucose => pyruvate (M00001)
Pentose phosphate pathway, non-oxidative phase, fructose-6P => ribose-5P (M00007)
Entner-Doudoroff pathway, glucose-6P => glyceraldehyde-3P + pyruvate (M00008)
Lysine biosynthesis, succinyl-DAP pathway, aspartate => lysine (M00016)
Coenzyme A biosynthesis, pantothenate => CoA (M00120)
Cobalamin biosynthesis, cobyrinate a,c-diamide => cobalamin (M00122)
Assimilatory sulfate reduction, sulfate => H2S (M00176)
Purine degradation, xanthine => urea (M00546)
Cytochrome c oxidase, prokaryotes (M00155)
UDP-Glc biosynthesis, Glc => UDP-Glc (M00549)
UDP-Gal biosynthesis, Gal => UDP-Gal (M00554)
Dissimilatory nitrate reduction, nitrate => ammonia (M00530)
Benzoate degradation, benzoate => catechol / methylbenzoate => methylcatechol (M00551)
Isoleucine biosynthesis, threonine => 2-oxobutanoate => isoleucine (M00570)
F-type ATPase, prokaryotes and chloroplasts (M00157)
Phosphate acetyltransferase-acetate kinase pathway, acetyl-CoA => acetate (M00579)
Leucine biosynthesis, 2-oxoisovalerate => 2-oxoisocaproate (M00432)
Fatty acid biosynthesis, elongation (M00083)
Pyruvate oxidation, pyruvate => acetyl-CoA (M00307)
dTDP-L-Rha biosynthesis, Glc-1P => dTDP-L-Rha (M00793)
Glycogen biosynthesis, glucose-1P => glycogen/starch (M00854)
Lipoic acid biosynthesis, plants and bacteria, octanoyl-ACP => dihydrolipoyl-E2/H (M00881)
Pyrimidine deoxyribonucleotide biosynthesis, UDP => dTTP (M00938)
UDP-GlcNAc biosynthesis, prokaryotes, Fru-6P => UDP-GlcNAc (M00909)
Pyridoxal phosphate biosynthesis, R5P + glyceraldehyde-3P + glutamine => pyridoxal-P (M00916)
UDP-MurNAc biosynthesis, Fru-6P => UDP-MurNAc (M00995)
Ornithine-ammonia cycle (M00978)
